Selenocompound metabolism in Prevotella amnii CRIS 21A-A
Subsystem of 679191.3 (emmamglass/ProbioticsAndWomensHealth), a genome-scale metabolic model of Prevotella amnii CRIS 21A-A. It holds 6 reactions and 14 genes.
The model file names no subsystems; reactions are grouped by the subsystem or pathway that their identifiers have in BiGG, VMH, KEGG or MetaCyc, so a group may be only a fragment of its pathway.
Identifiers like fte:Fluta_3921 are KEGG genes, often of other species, which seem to stand in for this genome's matching genes.

1. ATP:selenate adenylyltransferase, EC 2.7.7.4
   Selenate + ATP <=> Adenylylselenate + PPi  (cytosol)
   Genes: fte:Fluta_3921 or star:G3545_22785 or gxy:GLX_06220 or aar:Acear_2132 or nde:NIDE0411 or rpe:RPE_1761 or swd:Swoo_1687

2. Hydrogen selenide:NADP+ oxidoreductase, EC 1.8.1.-, 1.8.1.9
   Selenite + 3 NADPH + 4 H+ <=> 3 H2O + 3 NADP + Selenide  (cytosol)
   Genes: mll:B1R94_15795 or pje:CRM71_09350 or tnr:Thena_0898

3. Selenide,Water Dikinase, EC 2.7.9.3
   H2O + ATP + Selenide <=> Selenophosphate + Phosphate + AMP + H+  (cytosol)
   Genes: bmed:GYM46_14115 or msq:BKP64_05535

4. methaneselenol:NADP+ oxidoreductase, EC 1.8.1.9
   Methylselenic acid + 2 NADPH + 3 H+ <=> Methaneselenol + 2 H2O + 2 NADP  (cytosol)
   Genes: mll:B1R94_15795 or pje:CRM71_09350 or tnr:Thena_0898

5. Selenocystathionine L-homocysteine-lyase (deaminating), EC 4.4.1.8
   Selenocystathionine + H2O <=> NH3 + Pyruvate + Selenohomocysteine  (cytosol)
   Genes: pit:PIN17_A0842

6. 5-methyltetrahydropteroyltri-L-glutamate:L-selenohomocysteine Se-methyltransferase, EC 2.1.1.13, 2.1.1.14
   5-Methyltetrahydropteroyltri-L-glutamate + Selenohomocysteine <=> Tetrahydropteroyltri-L-glutamate + Selenomethionine  (cytosol)
   Genes: daa:AKL17_2636